EMBL GEMs Hungatella hathewayi DSM 13479: Cell Envelope Biosynthesis
Organism: Hungatella hathewayi DSM 13479
107 reactions and 44 genes.
The model file names no subsystems; reactions are grouped by the subsystem or pathway that their identifiers have in BiGG, VMH, KEGG or MetaCyc, so a group may be only a fragment of its pathway.

1. 3-oxoacyl-[acyl-carrier-protein] reductase (n-C4:0) (3OAR40), EC 1.1.1.100
   Acetoacetyl-ACP + H+ + NADPH <-> (3R)-3-Hydroxyacyl-[acyl-carrier protein] + NADP+  (cytosol)
   Genes: fabG or WP_006773837.1 or ymfI

2. 3-hydroxyacyl-[acyl-carrier-protein] dehydratase (n-C4:0) (3HAD40), EC 4.2.1.58
   (3R)-3-Hydroxyacyl-[acyl-carrier protein] -> But-2-enoyl-[acyl-carrier protein] + H2O  (cytosol)
   Genes: fabZ

3. Enoyl-[acyl-carrier-protein] reductase (NADH) (n-C4:0) (EAR40x), EC 2.3.1.-
   But-2-enoyl-[acyl-carrier protein] + H+ + NADH -> Butyryl-ACP (n-C4:0ACP) + NAD+  (cytosol)
   Genes: WP_006772551.1

4. 3-oxoacyl-[acyl-carrier-protein] synthase (n-C6:0) (3OAS60), EC 2.3.1.86
   Butyryl-ACP (n-C4:0ACP) + H+ + Malonyl-[acyl-carrier protein] -> 3-Oxohexanoyl-[acyl-carrier protein] + Acyl carrier protein + CO2  (cytosol)
   Genes: fabF or NQ487_RS00225

5. 3-oxoacyl-[acyl-carrier-protein] reductase (n-C6:0) (3OAR60), EC 2.3.1.86
   3-Oxohexanoyl-[acyl-carrier protein] + H+ + NADPH <-> (R)-3-Hydroxyhexanoyl-[acyl-carrier protein] + NADP+  (cytosol)
   Genes: fabG or WP_006773837.1 or ymfI

6. 3-hydroxyacyl-[acyl-carrier-protein] dehydratase (n-C6:0) (3HAD60), EC 4.2.1.59
   (R)-3-Hydroxyhexanoyl-[acyl-carrier protein] -> H2O + Trans-Hex-2-enoyl-[acyl-carrier protein]  (cytosol)
   Genes: fabZ

7. Enoyl-[acyl-carrier-protein] reductase (NADH) (n-C6:0) (EAR60x), EC 2.3.1.-
   H+ + NADH + Trans-Hex-2-enoyl-[acyl-carrier protein] -> Hexanoyl-ACP (n-C6:0ACP) + NAD+  (cytosol)
   Genes: WP_006772551.1

8. 3-oxoacyl-[acyl-carrier-protein] synthase (n-C8:0) (3OAS80), EC 2.3.1.86
   H+ + Hexanoyl-ACP (n-C6:0ACP) + Malonyl-[acyl-carrier protein] -> 3-Oxooctanoyl-[acyl-carrier protein] + Acyl carrier protein + CO2  (cytosol)
   Genes: fabF or NQ487_RS00225

9. 3-oxoacyl-[acyl-carrier-protein] reductase (n-C8:0) (3OAR80), EC 2.3.1.86
   3-Oxooctanoyl-[acyl-carrier protein] + H+ + NADPH <-> (R)-3-Hydroxyoctanoyl-[acyl-carrier protein] + NADP+  (cytosol)
   Genes: fabG or WP_006773837.1 or ymfI

10. 3-hydroxyacyl-[acyl-carrier-protein] dehydratase (n-C8:0) (3HAD80), EC 4.2.1.59
   (R)-3-Hydroxyoctanoyl-[acyl-carrier protein] -> H2O + Trans-Oct-2-enoyl-[acyl-carrier protein]  (cytosol)
   Genes: fabZ

11. Enoyl-[acyl-carrier-protein] reductase (NADH) (n-C8:0) (EAR80x), EC 2.3.1.-
   H+ + NADH + Trans-Oct-2-enoyl-[acyl-carrier protein] -> NAD+ + Octanoyl-ACP (n-C8:0ACP)  (cytosol)
   Genes: WP_006772551.1

12. 3-oxoacyl-[acyl-carrier-protein] synthase (n-C10:0) (3OAS100), EC 2.3.1.86
   H+ + Malonyl-[acyl-carrier protein] + Octanoyl-ACP (n-C8:0ACP) -> 3-Oxodecanoyl-[acyl-carrier protein] + Acyl carrier protein + CO2  (cytosol)
   Genes: fabF or NQ487_RS00225

13. 3-oxoacyl-[acyl-carrier-protein] reductase (n-C10:0) (3OAR100), EC 2.3.1.86
   3-Oxodecanoyl-[acyl-carrier protein] + H+ + NADPH <-> (R)-3-Hydroxydecanoyl-[acyl-carrier protein] + NADP+  (cytosol)
   Genes: fabG or WP_006773837.1 or ymfI

14. 3-hydroxyacyl-[acyl-carrier-protein] dehydratase (n-C10:0) (3HAD100), EC 4.2.1.59
   (R)-3-Hydroxydecanoyl-[acyl-carrier protein] -> H2O + Trans-Dec-2-enoyl-[acyl-carrier protein]  (cytosol)
   Genes: fabZ

15. Enoyl-[acyl-carrier-protein] reductase (NADH) (n-C10:0) (EAR100x), EC 2.3.1.-
   H+ + NADH + Trans-Dec-2-enoyl-[acyl-carrier protein] -> Decanoyl-ACP (n-C10:0ACP) + NAD+  (cytosol)
   Genes: WP_006772551.1

16. 3-oxoacyl-[acyl-carrier-protein] synthase (n-C12:0) (3OAS120), EC 2.3.1.86
   Decanoyl-ACP (n-C10:0ACP) + H+ + Malonyl-[acyl-carrier protein] -> 3-Oxododecanoyl-[acyl-carrier protein] + Acyl carrier protein + CO2  (cytosol)
   Genes: fabF or NQ487_RS00225

17. 3-oxoacyl-[acyl-carrier-protein] reductase (n-C12:0) (3OAR120), EC 2.3.1.86
   3-Oxododecanoyl-[acyl-carrier protein] + H+ + NADPH <-> (R)-3-Hydroxydodecanoyl-[acyl-carrier protein] + NADP+  (cytosol)
   Genes: fabG or WP_006773837.1 or ymfI

18. 3-hydroxyacyl-[acyl-carrier-protein] dehydratase (n-C12:0) (3HAD120), EC 4.2.1.59
   (R)-3-Hydroxydodecanoyl-[acyl-carrier protein] -> H2O + Trans-Dodec-2-enoyl-[acyl-carrier protein]  (cytosol)
   Genes: fabZ

19. Enoyl-[acyl-carrier-protein] reductase (NADH) (n-C12:0) (EAR120x), EC 2.3.1.-
   H+ + NADH + Trans-Dodec-2-enoyl-[acyl-carrier protein] -> Dodecanoyl-ACP (n-C12:0ACP) + NAD+  (cytosol)
   Genes: WP_006772551.1

20. 3-oxoacyl-[acyl-carrier-protein] synthase (n-C14:0) (3OAS140), EC 2.3.1.86
   Dodecanoyl-ACP (n-C12:0ACP) + H+ + Malonyl-[acyl-carrier protein] -> 3-Oxotetradecanoyl-[acyl-carrier protein] + Acyl carrier protein + CO2  (cytosol)
   Genes: fabF or NQ487_RS00225

21. 3-oxoacyl-[acyl-carrier-protein] reductase (n-C14:0) (3OAR140), EC 2.3.1.86
   3-Oxotetradecanoyl-[acyl-carrier protein] + H+ + NADPH <-> (R)-3-Hydroxytetradecanoyl-[acyl-carrier protein] + NADP+  (cytosol)
   Genes: fabG or WP_006773837.1 or ymfI

22. 3-hydroxyacyl-[acyl-carrier-protein] dehydratase (n-C14:0) (3HAD140), EC 4.2.1.59
   (R)-3-Hydroxytetradecanoyl-[acyl-carrier protein] -> H2O + Trans-Tetradec-2-enoyl-[acyl-carrier protein]  (cytosol)
   Genes: fabZ

23. Enoyl-[acyl-carrier-protein] reductase (NADH) (n-C14:0) (EAR140x), EC 2.3.1.-
   H+ + NADH + Trans-Tetradec-2-enoyl-[acyl-carrier protein] -> Myristoyl-ACP (n-C14:0ACP) + NAD+  (cytosol)
   Genes: WP_006772551.1

24. 3-oxoacyl-[acyl-carrier-protein] synthase (n-C16:0) (3OAS160), EC 2.3.1.86
   H+ + Malonyl-[acyl-carrier protein] + Myristoyl-ACP (n-C14:0ACP) -> 3-Oxohexadecanoyl-[acyl-carrier protein] + Acyl carrier protein + CO2  (cytosol)
   Genes: fabF or NQ487_RS00225

25. 3-oxoacyl-[acyl-carrier-protein] reductase (n-C16:0) (3OAR160), EC 2.3.1.86
   3-Oxohexadecanoyl-[acyl-carrier protein] + H+ + NADPH <-> R-3-hydroxypalmitoyl-[acyl-carrier protein] + NADP+  (cytosol)
   Genes: fabG or WP_006773837.1 or ymfI

26. 3-hydroxyacyl-[acyl-carrier-protein] dehydratase (n-C16:0) (3HAD160), EC 4.2.1.59
   R-3-hydroxypalmitoyl-[acyl-carrier protein] -> H2O + Trans-Hexadec-2-enoyl-[acyl-carrier protein]  (cytosol)
   Genes: fabZ

27. Enoyl-[acyl-carrier-protein] reductase (NADH) (n-C16:0) (EAR160x), EC 1.3.1.9
   H+ + NADH + Trans-Hexadec-2-enoyl-[acyl-carrier protein] -> NAD+ + Palmitoyl-ACP (n-C16:0ACP)  (cytosol)
   Genes: WP_006772551.1

28. 3-oxoacyl-[acyl-carrier-protein] synthase (n-C18:0) (3OAS180), EC 2.3.1.41
   H+ + Malonyl-[acyl-carrier protein] + Palmitoyl-ACP (n-C16:0ACP) -> 3-Oxooctadecanoyl-[acyl-carrier protein] + Acyl carrier protein + CO2  (cytosol)
   Genes: fabF or NQ487_RS00225

29. 3-oxoacyl-[acyl-carrier-protein] reductase (n-C18:0) (3OAR180), EC 1.1.1.100
   3-Oxooctadecanoyl-[acyl-carrier protein] + H+ + NADPH <-> (R)-3-Hydroxyoctadecanoyl-[acyl-carrier protein] + NADP+  (cytosol)
   Genes: fabG or WP_006773837.1 or ymfI

30. 3-hydroxyacyl-[acyl-carrier-protein] dehydratase (n-C18:0) (3HAD180), EC 4.2.1.61
   (R)-3-Hydroxyoctadecanoyl-[acyl-carrier protein] -> H2O + Trans-octadec-2-enoyl-[acyl-carrier protein]  (cytosol)
   Genes: fabZ

31. Enoyl-[acyl-carrier-protein] reductase (NADH) (n-C18:0) (EAR180x), EC 1.3.1.9
   H+ + NADH + Trans-octadec-2-enoyl-[acyl-carrier protein] -> NAD+ + Octadecanoyl-ACP (n-C18:0ACP)  (cytosol)
   Genes: WP_006772551.1

32. Acyl-[acyl-carrier-protein] synthetase (n-C14:0) (AACPS1), EC 6.2.1.20
   Acyl carrier protein + ATP + Tetradecanoate (n-C14:0) -> AMP + Myristoyl-ACP (n-C14:0ACP) + Diphosphate  (cytosol)

33. Acyl-[acyl-carrier-protein] synthetase  (n-C14:1) (AACPS2), EC 6.2.1.20
   Acyl carrier protein + ATP + Tetradecenoate (n-C14:1) -> AMP + Diphosphate + Cis-tetradec-7-enoyl-[acyl-carrier protein] (n-C14:1)  (cytosol)

34. 3-oxoacyl-[acyl-carrier-protein] synthase (n-C16:1) (3OAS161), EC 2.3.1.41
   H+ + Malonyl-[acyl-carrier protein] + Cis-tetradec-7-enoyl-[acyl-carrier protein] (n-C14:1) -> 3-oxo-cis-palm-9-eoyl-[acyl-carrier protein] + Acyl carrier protein + CO2  (cytosol)
   Genes: fabF or NQ487_RS00225

35. 3-oxoacyl-[acyl-carrier-protein] reductase (n-C16:1) (3OAR161), EC 1.1.1.100
   3-oxo-cis-palm-9-eoyl-[acyl-carrier protein] + H+ + NADPH -> (R)-3-hydroxy-cis-palm-9-eoyl-[acyl-carrier protein] + NADP+  (cytosol)
   Genes: fabG or WP_006773837.1 or ymfI

36. 3-hydroxyacyl-[acyl-carrier-protein] dehydratase (n-C16:1) (3HAD161), EC 4.2.1.61
   (R)-3-hydroxy-cis-palm-9-eoyl-[acyl-carrier protein] -> H2O + Trans-3-cis-9-palmitoleoyl-[acyl-carrier protein]  (cytosol)
   Genes: fabZ

37. Enoyl-[acyl-carrier-protein] reductase (NADH) (n-C16:1) (EAR161x), EC 1.3.1.9
   H+ + NADH + Trans-3-cis-9-palmitoleoyl-[acyl-carrier protein] -> Cis-hexadec-9-enoyl-[acyl-carrier protein] (n-C16:1) + NAD+  (cytosol)
   Genes: WP_006772551.1

38. 3-oxoacyl-[acyl-carrier-protein] synthase (n-C18:1) (3OAS181), EC 2.3.1.179
   H+ + Cis-hexadec-9-enoyl-[acyl-carrier protein] (n-C16:1) + Malonyl-[acyl-carrier protein] -> 3-oxo-cis-vacc-11-enoyl-[acyl-carrier protein] + Acyl carrier protein + CO2  (cytosol)
   Genes: fabF or NQ487_RS00225

39. 3-oxoacyl-[acyl-carrier-protein] reductase (n-C18:1) (3OAR181), EC 1.1.1.100
   3-oxo-cis-vacc-11-enoyl-[acyl-carrier protein] + H+ + NADPH -> (R)-3-hydroxy-cis-vacc-11-enoyl-[acyl-carrier protein] + NADP+  (cytosol)
   Genes: fabG or WP_006773837.1 or ymfI

40. 3-hydroxyacyl-[acyl-carrier-protein] dehydratase (n-C18:1) (3HAD181), EC 4.2.1.61
   (R)-3-hydroxy-cis-vacc-11-enoyl-[acyl-carrier protein] -> H2O + Trans-3-cis-11-vacceoyl-[acyl-carrier protein]  (cytosol)
   Genes: fabZ

41. Enoyl-[acyl-carrier-protein] reductase (NADH) (n-C18:1) (EAR181x), EC 1.3.1.9
   H+ + NADH + Trans-3-cis-11-vacceoyl-[acyl-carrier protein] -> NAD+ + Cis-octadec-11-enoyl-[acyl-carrier protein] (n-C18:1)  (cytosol)
   Genes: WP_006772551.1

42. Acyl-[acyl-carrier-protein] synthetase  (n-C16:0) (AACPS3), EC 6.2.1.20
   Acyl carrier protein + ATP + Hexadecanoate (n-C16:0) -> AMP + Palmitoyl-ACP (n-C16:0ACP) + Diphosphate  (cytosol)

43. Acyl-[acyl-carrier-protein] synthetase  (n-C16:1) (AACPS4)
   Acyl carrier protein + ATP + Hexadecenoate (n-C16:1) -> AMP + Cis-hexadec-9-enoyl-[acyl-carrier protein] (n-C16:1) + Diphosphate  (cytosol)

44. Acyl-[acyl-carrier-protein] synthetase  (n-C18:1) (AACPS5)
   Acyl carrier protein + ATP + Octadecenoate (n-C18:1) -> AMP + Cis-octadec-11-enoyl-[acyl-carrier protein] (n-C18:1) + Diphosphate  (cytosol)

45. Acyl-[acyl-carrier-protein] synthetase  (n-C18:0) (AACPS6), EC 6.2.1.20
   Acyl carrier protein + ATP + Octadecanoate (n-C18:0) -> AMP + Octadecanoyl-ACP (n-C18:0ACP) + Diphosphate  (cytosol)

46. Acyl-[acyl-carrier-protein] synthetase  (n-C12:0) (AACPS7), EC 6.2.1.
   Acyl carrier protein + ATP + Dodecanoate (n-C12:0) -> AMP + Dodecanoyl-ACP (n-C12:0ACP) + Diphosphate  (cytosol)

47. Acyl-[acyl-carrier-protein] synthetase  (n-C10:0) (AACPS8), EC 6.2.1.20
   Acyl carrier protein + ATP + Decanoate (n-C10:0) -> AMP + Decanoyl-ACP (n-C10:0ACP) + Diphosphate  (cytosol)

48. Trans-2-decenoyl-ACP isomerase (T2DECAI)
   Trans-Dec-2-enoyl-[acyl-carrier protein] <-> Cis-dec-3-enoyl-[acyl-carrier protein] (n-C10:1)  (cytosol)

49. 3-oxoacyl-[acyl-carrier-protein] synthase (n-C12:1) (3OAS121), EC 2.3.1.41
   Cis-dec-3-enoyl-[acyl-carrier protein] (n-C10:1) + H+ + Malonyl-[acyl-carrier protein] -> 3-oxo-cis-dodec-5-enoyl-[acyl-carrier protein] + Acyl carrier protein + CO2  (cytosol)
   Genes: fabF or NQ487_RS00225

50. 3-oxoacyl-[acyl-carrier-protein] reductase (n-C12:1) (3OAR121), EC 1.1.1.100
   3-oxo-cis-dodec-5-enoyl-[acyl-carrier protein] + H+ + NADPH -> (R)-3-hydroxy-cis-dodec-5-enoyl-[acyl-carrier protein] + NADP+  (cytosol)
   Genes: fabG or WP_006773837.1 or ymfI

51. 3-hydroxyacyl-[acyl-carrier-protein] dehydratase (n-C12:1) (3HAD121), EC 4.2.1.61
   (R)-3-hydroxy-cis-dodec-5-enoyl-[acyl-carrier protein] -> H2O + Trans-3-cis-5-dodecenoyl-[acyl-carrier protein]  (cytosol)
   Genes: fabZ

52. Enoyl-[acyl-carrier-protein] reductase (NADH) (n-C12:1) (EAR121x), EC 1.3.1.9
   H+ + NADH + Trans-3-cis-5-dodecenoyl-[acyl-carrier protein] -> Cis-dodec-5-enoyl-[acyl-carrier protein] (n-C12:1) + NAD+  (cytosol)
   Genes: WP_006772551.1

53. 3-oxoacyl-[acyl-carrier-protein] synthase (n-C14:1) (3OAS141), EC 2.3.1.41
   Cis-dodec-5-enoyl-[acyl-carrier protein] (n-C12:1) + H+ + Malonyl-[acyl-carrier protein] -> 3-oxo-cis-myristol-7-eoyl-[acyl-carrier protein] + Acyl carrier protein + CO2  (cytosol)
   Genes: fabF or NQ487_RS00225

54. 3-oxoacyl-[acyl-carrier-protein] reductase (n-C14:1) (3OAR141), EC 1.1.1.100
   3-oxo-cis-myristol-7-eoyl-[acyl-carrier protein] + H+ + NADPH -> (R)-3-hydroxy-cis-myristol-7-eoyl-[acyl-carrier protein] + NADP+  (cytosol)
   Genes: fabG or WP_006773837.1 or ymfI

55. 3-hydroxyacyl-[acyl-carrier-protein] dehydratase (n-C14:1) (3HAD141), EC 4.2.1.61
   (R)-3-hydroxy-cis-myristol-7-eoyl-[acyl-carrier protein] -> H2O + Trans-3-cis-7-myristoleoyl-[acyl-carrier protein]  (cytosol)
   Genes: fabZ

56. Enoyl-[acyl-carrier-protein] reductase (NADH) (n-C14:1) (EAR141x), EC 1.3.1.9
   H+ + NADH + Trans-3-cis-7-myristoleoyl-[acyl-carrier protein] -> NAD+ + Cis-tetradec-7-enoyl-[acyl-carrier protein] (n-C14:1)  (cytosol)
   Genes: WP_006772551.1

57. D-alanine-D-alanine ligase (reversible) (ALAALAr), EC 6.3.2.4
   2 D-Alanine + ATP <-> ADP + D-Alanyl-D-alanine + H+ + Phosphate  (cytosol)
   Genes: NQ487_RS27115 or WP_006773134.1

58. UDP-N-acetylmuramoyl-L-alanyl-D-glutamyl-meso-2,6-diaminopimeloyl-D-alanyl-D-alanine synthetase (UGMDDS), EC 6.3.2.10
   D-Alanyl-D-alanine + ATP + UDP-N-acetylmuramoyl-L-alanyl-D-gamma-glutamyl-meso-2,6-diaminopimelate -> ADP + H+ + Phosphate + UDP-N-acetylmuramoyl-L-alanyl-D-glutamyl-meso-2,6-diaminopimeloyl-D-alanyl-D-alanine  (cytosol)
   Genes: WP_080552328.1

59. Phospho-N-acetylmuramoyl-pentapeptide-transferase (meso-2,6-diaminopimelate) (PAPPT3), EC 2.7.8.13
   Undecaprenyl phosphate + UDP-N-acetylmuramoyl-L-alanyl-D-glutamyl-meso-2,6-diaminopimeloyl-D-alanyl-D-alanine -> Undecaprenyl-diphospho-N-acetylmuramoyl-L-alanyl-D-glutamyl-meso-2,6-diaminopimeloyl-D-alanyl-D-alanine + UMP  (cytosol)
   Genes: WP_006775864.1

60. UDP-N-acetylglucosamine-N-acetylmuramyl-(pentapeptide)pyrophosphoryl-undecaprenol N-acetylglucosamine transferase (UAGPT3), EC 2.4.1.227
   UDP-N-acetyl-D-glucosamine + Undecaprenyl-diphospho-N-acetylmuramoyl-L-alanyl-D-glutamyl-meso-2,6-diaminopimeloyl-D-alanyl-D-alanine -> H+ + Undecaprenyl-diphospho-N-acetylmuramoyl-(N-acetylglucosamine)-L-ala-D-glu-meso-2,6-diaminopimeloyl-D-ala-D-ala + UDP  (cytosol)
   Genes: WP_006772745.1 or NQ487_RS18685

61. Ethanolamine ammonia-lyase (ETHAAL), EC 4.3.1.7
   Ethanolamine -> Acetaldehyde + Ammonium  (cytosol)

62. Fatty-acid-CoA thioesterase (decanoate) (FACOAE100), EC 3.1.2.2
   Decanoyl-CoA (n-C10:0CoA) + H2O -> CoA + Decanoate (n-C10:0) + H+  (cytosol)

63. Fatty-acid-CoA thioesterase (tetradecanoate) (FACOAE140), EC 3.1.2.2
   H2O + Tetradecanoyl-CoA (n-C14:0CoA) -> CoA + H+ + Tetradecanoate (n-C14:0)  (cytosol)

64. Fatty-acid-CoA thioesterase (hexadecanoate) (FACOAE160), EC 3.1.2.22
   H2O + Palmitoyl-CoA (n-C16:0CoA) -> CoA + H+ + Hexadecanoate (n-C16:0)  (cytosol)

65. Fatty-acid-CoA thioesterase (octadecanoate) (FACOAE180), EC 3.1.2.2
   H2O + Stearoyl-CoA (n-C18:0CoA) -> CoA + H+ + Octadecanoate (n-C18:0)  (cytosol)

66. Fatty-acid-CoA ligase (dodecanoate transport via vectoral Co-A coupling) (FACOAL120t2pp)
   ATP [cytosol] + CoA [cytosol] + Dodecanoate (n-C12:0) [periplasm] + H+ [periplasm] -> AMP [cytosol] + Dodecanoyl-CoA (n-C12:0CoA) [cytosol] + H+ [cytosol] + Diphosphate [cytosol]

67. Fatty-acid-CoA ligase (tetradecenoate transport via vectoral Co-A coupling) (FACOAL141t2pp)
   ATP [cytosol] + CoA [cytosol] + H+ [periplasm] + Tetradecenoate (n-C14:1) [periplasm] -> AMP [cytosol] + H+ [cytosol] + Diphosphate [cytosol] + Tetradecenoyl-CoA (n-C14:1CoA) [cytosol]

68. Fatty-acid-CoA thioesterase (tetradecenoate) (FACOAE141)
   H2O + Tetradecenoyl-CoA (n-C14:1CoA) -> CoA + H+ + Tetradecenoate (n-C14:1)  (cytosol)

69. Fatty-acid-CoA ligase (hexadecenoate transport via vectoral Co-A coupling) (FACOAL161t2pp)
   ATP [cytosol] + CoA [cytosol] + H+ [periplasm] + Hexadecenoate (n-C16:1) [periplasm] -> AMP [cytosol] + H+ [cytosol] + Hexadecenoyl-CoA (n-C16:1CoA) [cytosol] + Diphosphate [cytosol]

70. Fatty-acid-CoA thioesterase (hexadecenoate) (FACOAE161)
   H2O + Hexadecenoyl-CoA (n-C16:1CoA) -> CoA + H+ + Hexadecenoate (n-C16:1)  (cytosol)

71. Fatty-acid-CoA ligase (octadecenoate transport via vectoral Co-A coupling) (FACOAL181t2pp)
   ATP [cytosol] + CoA [cytosol] + H+ [periplasm] + Octadecenoate (n-C18:1) [periplasm] -> AMP [cytosol] + H+ [cytosol] + Octadecenoyl-CoA (n-C18:1CoA) [cytosol] + Diphosphate [cytosol]

72. Glucosamine-1-phosphate N-acetyltransferase (G1PACT), EC 2.3.1.157
   Acetyl-CoA + D-Glucosamine 1-phosphate -> N-Acetyl-D-glucosamine 1-phosphate + CoA + H+  (cytosol)
   Genes: NQ487_RS03860 or NQ487_RS13960

73. UDP-N-acetylglucosamine diphosphorylase (UAGDP), EC 2.7.7.23
   N-Acetyl-D-glucosamine 1-phosphate + H+ + UTP -> Diphosphate + UDP-N-acetyl-D-glucosamine  (cytosol)
   Genes: NQ487_RS03860 or NQ487_RS13960

74. UDP-N-acetylglucosamine 1-carboxyvinyltransferase (UAGCVT), EC 2.5.1.7
   Phosphoenolpyruvate + UDP-N-acetyl-D-glucosamine -> Phosphate + UDP-N-acetyl-3-O-(1-carboxyvinyl)-D-glucosamine  (cytosol)
   Genes: murA or murA

75. UDP-N-acetylenolpyruvoylglucosamine reductase (UAPGR), EC 1.3.1.98
   H+ + NADPH + UDP-N-acetyl-3-O-(1-carboxyvinyl)-D-glucosamine -> NADP+ + UDP-N-acetylmuramate  (cytosol)
   Genes: murB

76. UDP-N-acetylmuramoyl-L-alanine synthetase (UAMAS), EC 6.3.2.8
   L-Alanine + ATP + UDP-N-acetylmuramate -> ADP + H+ + Phosphate + UDP-N-acetylmuramoyl-L-alanine  (cytosol)
   Genes: murC

77. UDP-N-acetylmuramoyl-L-alanyl-D-glutamate synthetase (UAMAGS), EC 6.3.2.9
   ATP + D-Glutamate + UDP-N-acetylmuramoyl-L-alanine -> ADP + H+ + Phosphate + UDP-N-acetylmuramoyl-L-alanyl-D-glutamate  (cytosol)
   Genes: WP_006775865.1

78. UDP-N-acetylmuramoyl-L-alanyl-D-glutamyl-meso-2,6-diaminopimelate synthetase (UAAGDS), EC 6.3.2.13
   Meso-2,6-Diaminoheptanedioate + ATP + UDP-N-acetylmuramoyl-L-alanyl-D-glutamate -> ADP + H+ + Phosphate + UDP-N-acetylmuramoyl-L-alanyl-D-gamma-glutamyl-meso-2,6-diaminopimelate  (cytosol)
   Genes: NQ487_RS15525

79. Alpha-D-glucose cytidylyltransferase (G1PCTYT), EC 2.7.7.33
   CTP + D-Glucose 1-phosphate + H+ <-> Diphosphate + CDP-glucose  (cytosol)
   Genes: rfbF

80. CDP glucose 4 6 dehydratase (CDPGLC46DH), EC 4.2.1.45
   CDP-glucose -> H2O + CDP-4-dehydro-6-deoxy-D-glucose  (cytosol)

81. CDP 4 dehydro 6 deoxyglucose reductase (CDP4D6DGLCRx)
   H+ + NADH + CDP-4-dehydro-6-deoxy-D-glucose -> H2O + NAD+ + CDP-4-dehydro-3-6-dideoxy-D-glucose  (cytosol)

82. CDP abequose synthase (CDPABEQS)
   H+ + NADH + CDP-4-dehydro-3-6-dideoxy-D-glucose -> NAD+ + CDP-abequose  (cytosol)

83. Glucose-1-phosphate thymidylyltransferase (G1PTT), EC 2.7.7.24
   DTTP + D-Glucose 1-phosphate + H+ -> DTDPglucose + Diphosphate  (cytosol)
   Genes: rfbF or NQ487_RS03920

84. DTDPglucose 4,6-dehydratase (TDPGDH), EC 4.2.1.46
   DTDPglucose -> DTDP-4-dehydro-6-deoxy-D-glucose + H2O  (cytosol)
   Genes: NQ487_RS04065 or rfbG or WP_006772068.1 or rfbB or NQ487_RS27370

85. DTDP-4-dehydrorhamnose 3,5-epimerase (TDPDRE), EC 5.1.3.13
   DTDP-4-dehydro-6-deoxy-D-glucose -> DTDP-4-dehydro-6-deoxy-L-mannose  (cytosol)
   Genes: rfbC

86. DTDP-4-dehydrorhamnose reductase (TDPDRR), EC 1.1.1.133
   DTDP-4-dehydro-6-deoxy-L-mannose + H+ + NADPH -> DTDP-L-rhamnose + NADP+  (cytosol)
   Genes: rfbD or rfbD

87. UTP-glucose-1-phosphate uridylyltransferase (irreversible) (GALUi), EC 2.7.7.9
   D-Glucose 1-phosphate + H+ + UTP -> Diphosphate + UDPglucose  (cytosol)
   Genes: NQ487_RS03860

88. UDPglucose 6-dehydrogenase (UDPGD), EC 1.1.1.22
   H2O + 2 NAD+ + UDPglucose -> 3 H+ + 2 NADH + UDP-D-glucuronate  (cytosol)
   Genes: NQ487_RS09575 or NQ487_RS01215

89. Glutamine-fructose-6-phosphate transaminase (GF6PTA), EC 2.6.1.16
   D-Fructose 6-phosphate + L-Glutamine -> D-Glucosamine 6-phosphate + L-Glutamate  (cytosol)
   Genes: WP_006772257.1 or NQ487_RS24240 or glmS

90. Phosphoglucosamine mutase (PGAMT), EC 5.4.2.10
   D-Glucosamine 1-phosphate <-> D-Glucosamine 6-phosphate  (cytosol)
   Genes: glmM

91. Glutamate racemase (GLUR), EC 5.1.1.3
   D-Glutamate <-> L-Glutamate  (cytosol)
   Genes: murI

92. Mannose-1-phosphate guanylyltransferase (GDP) (MAN1PT2), EC 2.7.7.22
   GDP + H+ + D-Mannose 1-phosphate -> GDP-D-mannose + Phosphate  (cytosol)
   Genes: WP_006771677.1 or NQ487_RS03970

93. GDP-mannose mannosyl hydrolase (GDPMNH)
   GDP-D-mannose + H2O -> GDP + H+ + D-Mannose  (cytosol)

94. Murein D,D-carboxypeptidase (murein5p3p) (periplasm) (MDDCP5ex), EC 3.4.16.4
   H2O + Two linked disacharide pentapeptide and tripeptide murein units (uncrosslinked, middle of chain) -> D-Alanine + Two linked disacharide tetrapeptide and tripeptide murein units (uncrosslinked, middle of chain)  (extracellular space)
   Genes: NQ487_RS30435 or NQ487_RS12340

95. Myo-inositol 1-phosphatase (MI1PP), EC 3.1.3.25
   H2O + 1D-myo-Inositol 1-phosphate -> Myo-Inositol + Phosphate  (cytosol)
   Genes: NQ487_RS24400

96. Murein polymerizing transglycosylase (MPTGex)
   2 Undecaprenyl-diphospho-N-acetylmuramoyl-(N-acetylglucosamine)-L-ala-D-glu-meso-2,6-diaminopimeloyl-D-ala-D-ala -> 2 H+ + Two linked disacharide pentapeptide murein units (uncrosslinked, middle of chain) + 2 Undecaprenyl diphosphate  (extracellular space)
   Genes: NQ487_RS19625

97. Murein crosslinking transpeptidase 1A:(A2pm->D-ala) (periplasm) (MCTP1Aex)
   Two linked disacharide pentapeptide murein units (uncrosslinked, middle of chain) -> D-Alanine + Two disacharide linked murein units, pentapeptide crosslinked tetrapeptide (A2pm->D-ala) (middle of chain)  (extracellular space)
   Genes: NQ487_RS19625

98. Murein D,D-carboxypeptidase (murein5px4p) (periplasm) (MDDCP1ex), EC 3.4.16.4
   H2O + Two disacharide linked murein units, pentapeptide crosslinked tetrapeptide (A2pm->D-ala) (middle of chain) -> D-Alanine + Two disacharide linked murein units, tetrapeptide corsslinked tetrapeptide (A2pm->D-ala) (middle of chain)  (extracellular space)
   Genes: NQ487_RS30435 or NQ487_RS12340

99. Murein crosslinking transpeptidase 1B:(A2pm->A2pm) (periplasm) (MCTP1Bex)
   Two linked disacharide pentapeptide murein units (uncrosslinked, middle of chain) -> D-Alanyl-D-alanine + Two disacharide linked murein units, pentapeptide corsslinked tripeptide (A2pm->A2pm) (middle of chain)  (extracellular space)
   Genes: NQ487_RS19625

100. Murein D,D-carboxypeptidase (murein5p5p) (periplasm) (MDDCP3ex), EC 3.4.16.4
   H2O + Two linked disacharide pentapeptide murein units (uncrosslinked, middle of chain) -> D-Alanine + Two linked disacharide pentapeptide and tetrapeptide murein units (uncrosslinked, middle of chain)  (extracellular space)
   Genes: NQ487_RS30435 or NQ487_RS12340

101. Murein D,D-carboxypeptidase (murein5p4p) (periplasm) (MDDCP4ex), EC 3.4.16.4
   H2O + Two linked disacharide pentapeptide and tetrapeptide murein units (uncrosslinked, middle of chain) -> D-Alanine + Two linked disacharide tetrapeptide murein units (uncrosslinked, middle of chain)  (extracellular space)
   Genes: NQ487_RS30435 or NQ487_RS12340

102. Murein polymerizing transglycosylase 2 (three linked units) (MPTG2ex)
   Two linked disacharide pentapeptide murein units (uncrosslinked, middle of chain) + Undecaprenyl-diphospho-N-acetylmuramoyl-(N-acetylglucosamine)-L-ala-D-glu-meso-2,6-diaminopimeloyl-D-ala-D-ala -> H+ + Three linked disacharide pentapeptide murein units (uncrosslinked, middle of chain) + Undecaprenyl diphosphate  (extracellular space)
   Genes: NQ487_RS19625

103. Murein crosslinking transpeptidase 1A:(A2pm->D-ala) (periplasm) (MCTP2Aex)
   Three linked disacharide pentapeptide murein units (uncrosslinked, middle of chain) -> 2 D-Alanine + Three disacharide linked murein units (pentapeptide crosslinked tetrapeptide (A2pm->D-ala) tetrapeptide corsslinked tetrapeptide (A2pm->D-ala)) (middle of chain)  (extracellular space)
   Genes: NQ487_RS19625

104. Murein D,D-carboxypeptidase (murein5px4px4p) (periplasm) (MDDCP2ex), EC 3.4.16.4
   H2O + Three disacharide linked murein units (pentapeptide crosslinked tetrapeptide (A2pm->D-ala) tetrapeptide corsslinked tetrapeptide (A2pm->D-ala)) (middle of chain) -> D-Alanine + Three disacharide linked murein units (tetrapeptide crosslinked tetrapeptide (A2pm->D-ala) & tetrapeptide corsslinked tetrapeptide (A2pm->D-ala)) (middle of chain)  (extracellular space)
   Genes: NQ487_RS30435 or NQ487_RS12340

105. Undecaprenyl-diphosphatase (periplasm) (UDCPDPex)
   H2O + Undecaprenyl diphosphate -> H+ + Phosphate + Undecaprenyl phosphate  (extracellular space)
   Genes: NQ487_RS25620

106. O-antigen Acetyl-Transferase (OACT)
   Acetyl-CoA + Undecaprenyl diphosphate galactose-rhamnose-mannose-abequose -> CoA + Undecaprenyl diphosphate galactose-rhamnose-mannose-abequose-acetyl  (cytosol)

107. Undecaprenyl-diphosphatase (UDCPDP)
   H2O + Undecaprenyl diphosphate -> H+ + Phosphate + Undecaprenyl phosphate  (cytosol)
   Genes: NQ487_RS25620 or WP_034858538.1